A KEGG organism pathway
Organism: Blattabacterium sp. (Mastotermes darwiniensis) (Prokaryotes > Bacteria > Bacteroidota > Blattabacterium)
Genes are placed on KEGG's reference pathway by orthology. The organism may not use every step.

Reaction sequence 1
Step 1: Pyruvate + Thiamin diphosphate => 2-(alpha-Hydroxyethyl)thiamine diphosphate. Pyruvate + Thiamin diphosphate <=> 2-(alpha-Hydroxyethyl)thiamine diphosphate + CO2 (R00014, EC 1.2.4.1). Catalysed by pyruvate dehydrogenase E1 component subunit alpha: acoA (MADAR_513); pyruvate dehydrogenase E1 component subunit beta: pdhB (MADAR_170).
Step 2: 2-(alpha-Hydroxyethyl)thiamine diphosphate + Enzyme N6-(lipoyl)lysine <=> [Dihydrolipoyllysine-residue acetyltransferase] S-acetyldihydrolipoyllysine + Thiamin diphosphate (R03270, EC 1.2.4.1). Catalysed by pyruvate dehydrogenase E1 component subunit alpha: acoA; pyruvate dehydrogenase E1 component subunit beta: pdhB.
Step 3: [Dihydrolipoyllysine-residue acetyltransferase] S-acetyldihydrolipoyllysine <=> Acetyl-CoA + Enzyme N6-(dihydrolipoyl)lysine. Acetyl-CoA + Enzyme N6-(dihydrolipoyl)lysine <=> CoA + [Dihydrolipoyllysine-residue acetyltransferase] S-acetyldihydrolipoyllysine (R02569, EC 2.3.1.12). Catalysed by pyruvate dehydrogenase E2 component (dihydrolipoyllysine-residue acetyltransferase): aceF (MADAR_514).
* Alternative to steps 1-3: Pyruvate => Acetyl-CoA. Pyruvate + CoA + NAD+ <=> Acetyl-CoA + CO2 + NADH + H+ (R00209, EC 1.2.1.104). Catalysed by pyruvate dehydrogenase E1 component subunit alpha: acoA; pyruvate dehydrogenase E1 component subunit beta: pdhB; dihydrolipoyl dehydrogenase: lpd (MADAR_399), lpdA (MADAR_464); pyruvate dehydrogenase E2 component (dihydrolipoyllysine-residue acetyltransferase): aceF.
Step 4: Enzyme N6-(dihydrolipoyl)lysine <=> Enzyme N6-(lipoyl)lysine. Enzyme N6-(dihydrolipoyl)lysine + NAD+ <=> Enzyme N6-(lipoyl)lysine + NADH + H+ (R07618, EC 1.8.1.4). Catalysed by dihydrolipoyl dehydrogenase: lpd, lpdA.

Further reactions
* (S)-Malate <=> Pyruvate + CO2. (S)-Malate + NADP+ <=> Pyruvate + CO2 + NADPH + H+ (R00216, EC 1.1.1.40). Catalysed by malate dehydrogenase (oxaloacetate-decarboxylating)(NADP+): maeB (MADAR_142).
* Oxaloacetate <=> (S)-Malate. (S)-Malate + NAD+ <=> Oxaloacetate + NADH + H+ (R00342, EC 1.1.1.37). Catalysed by malate dehydrogenase: mdh (MADAR_023).
* Acetyl-CoA => Malonyl-CoA. ATP + Acetyl-CoA + HCO3- <=> ADP + Orthophosphate + Malonyl-CoA (R00742, EC 6.4.1.2). Catalysed by acetyl-CoA carboxylase, biotin carboxylase subunit: accC (MADAR_238); acetyl-CoA carboxylase carboxyl transferase subunit alpha: accA (MADAR_457); acetyl-CoA carboxylase carboxyl transferase subunit beta: accD (MADAR_201); acetyl-CoA carboxylase biotin carboxyl carrier protein: accB (MADAR_237).
* Oxaloacetate <=> Phosphoenolpyruvate. ATP + Oxaloacetate <=> ADP + Phosphoenolpyruvate + CO2 (R00341, EC 4.1.1.49). Catalysed by phosphoenolpyruvate carboxykinase (ATP): pck (MADAR_535).
* (S)-Malate <=> Fumarate. (S)-Malate <=> Fumarate + H2O (R01082, EC 4.2.1.2). Catalysed by fumarate hydratase, class II: fumC (MADAR_257).

Compounds on the reference map, across all species
Pyruvate; Acetyl-CoA; Acetate; Oxaloacetate; Succinate; Formate; Thiamin diphosphate; Phosphoenolpyruvate; Malonyl-CoA; Acetaldehyde; Fumarate; (S)-Malate; (S)-Lactate; Acetyl phosphate; (R)-Lactate; Acetoacetyl-CoA; (S)-Lactaldehyde; Ethanol; Methylglyoxal; (R)-Lactaldehyde; (R)-2-Hydroxybutane-1,2,4-tricarboxylate; (R)-2-Ethylmalate; alpha-Isopropylmalate; Acetylenedicarboxylate; (R)-S-Lactoylglutathione; 2-Hydroxyethylenedicarboxylate; 2-(alpha-Hydroxyethyl)thiamine diphosphate; Acetyl adenylate; 2-Propylmalate; Enzyme N6-(lipoyl)lysine; Enzyme N6-(dihydrolipoyl)lysine; [Dihydrolipoyllysine-residue acetyltransferase] S-acetyldihydrolipoyllysine

The pathway described above: Pyruvate metabolism - Blattabacterium sp. (Mastotermes darwiniensis)
KEGG pathway bmm00620
Class: Metabolism > Carbohydrate metabolism

Modules complete in this genome
* Pyruvate oxidation, pyruvate => acetyl-CoA (M00307)

Related pathways
* Glycolysis / Gluconeogenesis; Citrate cycle (TCA cycle); Fatty acid biosynthesis; Alanine, aspartate and glutamate metabolism; Glycine, serine and threonine metabolism; Valine, leucine and isoleucine biosynthesis; Lysine biosynthesis; Glyoxylate and dicarboxylate metabolism; Propanoate metabolism; Butanoate metabolism; Nicotinate and nicotinamide metabolism
